Pathway: Galactose metabolism - Staphylococcus aureus subsp. aureus SA268 (CA-MRSA)
KEGG pathway saug00052
Organism: Staphylococcus aureus subsp. aureus SA268 (CA-MRSA) (Prokaryotes > Bacteria > Bacilli > Staphylococcus)
Projected from a reference pathway through KEGG orthologs, so not all of it need apply to this organism.
Class: Metabolism > Carbohydrate metabolism

Galactose degradation, Leloir pathway, galactose => alpha-D-glucose-1P (module M00632, partly present):
(1) D-Galactose <=> alpha-D-Galactose (R10619, EC 5.1.3.3). Catalysed by aldose 1-epimerase: SA268_2241.
(2) alpha-D-Galactose => alpha-D-Galactose 1-phosphate. Reaction R01092. No gene is listed for this step.
(3) alpha-D-Galactose 1-phosphate + UDP-glucose <=> UDP-alpha-D-galactose + D-Glucose 1-phosphate. Reaction R00955. No gene is listed for this step.
(4) UDP-alpha-D-galactose <=> UDP-glucose. UDP-glucose <=> UDP-alpha-D-galactose (R00291, EC 5.1.3.2). Catalysed by UDP-glucose 4-epimerase: SA268_0107.

Further reactions:
  D-Tagatose 6-phosphate <=> D-Tagatose 1,6-bisphosphate. D-Tagatose 6-phosphate + ATP <=> D-Tagatose 1,6-bisphosphate + ADP (R03236, EC 2.7.1.11, 2.7.1.144). Catalysed by 6-phosphofructokinase 1: pfkA (SA268_1646); tagatose 6-phosphate kinase: lacC (SA268_2103).
  D-Tagatose 1,6-bisphosphate <=> Glycerone phosphate + D-Glyceraldehyde 3-phosphate (R01069, EC 4.1.2.40). Catalysed by tagatose 1,6-diphosphate aldolase: lacD (SA268_2102).
  D-Tagatose 6-phosphate <=> D-Tagatose 1,6-bisphosphate. CTP + D-Tagatose 6-phosphate <=> CDP + D-Tagatose 1,6-bisphosphate (R03237, EC 2.7.1.11). Catalysed by 6-phosphofructokinase 1: pfkA.
  D-Tagatose 6-phosphate <=> D-Tagatose 1,6-bisphosphate. UTP + D-Tagatose 6-phosphate <=> UDP + D-Tagatose 1,6-bisphosphate (R03238, EC 2.7.1.11). Catalysed by 6-phosphofructokinase 1: pfkA.
  D-Tagatose 6-phosphate <=> D-Tagatose 1,6-bisphosphate. ITP + D-Tagatose 6-phosphate <=> IDP + D-Tagatose 1,6-bisphosphate (R03239, EC 2.7.1.11). Catalysed by 6-phosphofructokinase 1: pfkA.
  Galactitol => Galactitol 1-phosphate. Galactitol + Protein N(pi)-phospho-L-histidine <=> Galactitol 1-phosphate + Protein histidine (R05570, EC 2.7.1.200). Catalysed by galactitol PTS system EIIA component: SA268_0215; galactitol PTS system EIIB component: SA268_0216; galactitol PTS system EIIC component: SA268_0217.
  alpha-D-Glucose <=> alpha-D-Glucose 6-phosphate. ATP + alpha-D-Glucose <=> ADP + alpha-D-Glucose 6-phosphate (R01786, EC 2.7.1.2). Catalysed by glucokinase: glkA (SA268_1505).
  Lactose => Lactose 6'-phosphate. Protein N(pi)-phospho-L-histidine + Lactose <=> Protein histidine + Lactose 6'-phosphate (R04393, EC 2.7.1.207). Catalysed by lactose PTS system EIIA component: lacF (SA268_2101); lactose PTS system EIICB component: lacE (SA268_2100).
  Lactose 6'-phosphate => D-Galactose 6-phosphate. Lactose 6'-phosphate + H2O <=> beta-D-Glucose + D-Galactose 6-phosphate (R03256, EC 3.2.1.85). Catalysed by 6-phospho-beta-galactosidase: lacG (SA268_2099).
  D-Galactose 6-phosphate <=> D-Tagatose 6-phosphate (R03240, EC 5.3.1.26). Catalysed by galactose-6-phosphate isomerase: lacB (SA268_2104), lacA (SA268_2105).
  Sucrose => D-Glucose + D-Fructose. Sucrose + H2O <=> D-Fructose + D-Glucose (R00801, EC 3.2.1.20, 3.2.1.26). Catalysed by alpha-glucosidase: malA (SA268_1466); beta-fructofuranosidase: scrB (SA268_1952).
  Raffinose => Melibiose. Raffinose + H2O <=> Melibiose + D-Fructose (R02410, EC 3.2.1.26). Catalysed by beta-fructofuranosidase: scrB.
  Stachyose => D-Gal alpha 1->6D-Gal alpha 1->6D-Glucose. Stachyose + H2O <=> D-Gal alpha 1->6D-Gal alpha 1->6D-Glucose + D-Fructose (R03635, EC 3.2.1.26). Catalysed by beta-fructofuranosidase: scrB.
  D-Glucose 1-phosphate <=> UDP-glucose. UTP + D-Glucose 1-phosphate <=> Diphosphate + UDP-glucose (R00289, EC 2.7.7.9). Catalysed by UTP--glucose-1-phosphate uridylyltransferase: gtaB (SA268_2409).
  D-Glucose 1-phosphate <=> alpha-D-Glucose 6-phosphate (R00959, EC 5.4.2.2). Catalysed by phosphoglucomutase: SA268_2398.
